AGORA2 Proteus mirabilis PR03: Methane metabolism
Organism: Proteus mirabilis PR03
5 reactions and 5 genes.
Reactions are grouped by the subsystem they have in other AGORA2 strains.

- D-arabino-6-Phospho-hex-3-ulose <=> D-Fructose 6-phosphate in the cytoplasm. 6-phospho-3-hexuloisomerase (EC 5.3.1.27), encoded by G420_RS0113825 or WP_004246230.1 or WP_012367934.1.
- alpha,beta-Dihydroxyethyl-ThDP + formaldehyde <=> glycerone + proton + Thiamine diphosphate in the cytoplasm. alpha,beta-Dihydroxyethyl-TPP:formaldehyde glycolaldehydetransferase, encoded by WP_004245121.1.
- formaldehyde + D-xylulose 5-phosphate(2-) <=> glycerone + Glyceraldehyde 3-phosphate in the cytoplasm. D-Xylulose-5-phosphate:formaldehyde glycolaldehydetransferase, encoded by WP_004245121.1.
- hydroxymethylglutathione + Nicotinamide adenine dinucleotide <=> S-formylglutathionate(1-) + proton + Nicotinamide adenine dinucleotide - reduced in the cytoplasm. formaldehyde dehydrogenase (EC 1.1.1, 1.1.1.284), encoded by G420_RS0108985.
- S-(hydroxymethyl)glutathione(1-) + Nicotinamide adenine dinucleotide phosphate <=> S-formylglutathionate(1-) + proton + Nicotinamide adenine dinucleotide phosphate - reduced in the cytoplasm. S-(hydroxymethyl)glutathione:NADP+ oxidoreductase (EC 1.1.1.284), encoded by G420_RS0108985.